One subsystem of 12918_2018_542_MOESM2_ESM (PNNL-CompBio/Yarrowia-Modeling), a genome-scale metabolic model of Yarrowia lipolytica CLIB122: 14 reactions and 18 genes.

1. aconitase, EC 4.2.1.3
   Citrate <=> Isocitrate  (cytoplasm)
   Genes: YALI0D09361g

2. isocitrate dehydrogenase NADP
   NADP+ + Isocitrate => Nicotinamide adenine dinucleotide phosphate reduced + CO2 + 2_Oxoglutarate  (cytoplasm)
   Genes: YALI0F04095g

3. citrate synthase, EC 2.3.3.1, 2.3.3.16, 2.3.3.3
   H2O + Acetyl_CoA + Oxaloacetate => H + Coenzyme_A + Citrate  (mitochondrion)
   Genes: (YALI0E00638g) or (YALI0E02684g)

4. Aconitate hydratase, EC 4.2.1.3
   Citrate <=> Isocitrate  (mitochondrion)
   Genes: (YALI0D09361g) or (YALI0E14949g)

5. Isocitrate dehydrogenase NAD, EC 1.1.1.286, 1.1.1.41
   NAD+ + Isocitrate => Nicotinamide adenine dinucleotide reduced + 2_Oxoglutarate + CO2  (mitochondrion)
   Genes: YALI0E05137g and YALI0D06303g

6. oxoglutarate dehydrogenase lipoamide, EC 1.2.4.2
   H + 2_Oxoglutarate + Lipoamide <=> CO2 + S_Succinyldihydrolipoamide  (mitochondrion)
   Genes: YALI0E33517g and YALI0E16929g

7. oxoglutarate dehydrogenase dihydrolipoamide S succinyltransferase, EC 2.3.1.61
   Coenzyme_A + S_Succinyldihydrolipoamide => Dihydrolipoamide + Succinyl_CoA  (mitochondrion)
   Genes: YALI0E33517g and YALI0E16929g and YALI0D20768g

8. Succinate CoA ligase ADP forming, EC 6.2.1.5
   Coenzyme_A + ATP + Succinate <=> ADP + Phosphate + Succinyl_CoA  (mitochondrion)
   Genes: YALI0D04741g and YALI0E24013g

9. Isocitrate dehydrogenase NADP, EC 1.1.1.42
   NADP+ + Isocitrate => 2_Oxoglutarate + Nicotinamide adenine dinucleotide phosphate reduced + CO2  (mitochondrion)
   Genes: YALI0F04095g

10. Itaconate CoA ligase ADP forming mitochondrial, EC 6.2.1.5
   Coenzyme_A + ATP + Itaconate <=> ADP + Phosphate + Itaconyl_CoA  (mitochondrion)
   Genes: YALI0E24013g and YALI0D04741g

11. ATP Citrate Lyase YL
   ATP + Coenzyme_A + Citrate => Phosphate + ADP + Oxaloacetate + Acetyl_CoA  (cytoplasm)
   Genes: YALI0E34793g and YALI0D24431g

12. citrate synthase, EC 2.3.3.1, 2.3.3.16, 2.3.3.3
   Acetyl_CoA + Oxaloacetate + H2O => H + Coenzyme_A + Citrate  (peroxisome)
   Genes: YALI0E02684g

13. Isocitrate dehydrogenase NADP, EC 1.1.1.42
   Isocitrate + NADP+ => 2_Oxoglutarate + CO2 + Nicotinamide adenine dinucleotide phosphate reduced  (peroxisome)
   Genes: YALI0F04095g

14. succinate dehydrogenase ubiquinone 6 mitochondrial, EC 1.3.5.1
   Succinate + Ubiquinone_6 => Ubiquinol_6 + Fumarate  (mitochondrion)
   Genes: (YALI0A14784g and YALI0E29667g and YALI0D11374g and YALI0D23397g) or (YALI0E29667g and YALI0D11374g and YALI0D23397g)

Subsystem: Citric Acid Cycle